Path2Models BMID000000141968: Phosphonate and phosphinate metabolism
Organism: Rahnella aquatilis HX2
5 reactions and 9 genes.
The model assigns no subsystems; reactions are grouped by the KEGG pathway of their KEGG reaction, so a group may be only a fragment of its pathway. Arrows are two-way because the pipeline did not curate directions.

1. Phosphonoacetate phosphonohydrolase (MNXR6705_i), EC 3.11.1.2
   H2O + hydrogen phosphonatoacetate(2-) <-> H(+) + acetate + phosphate  (intracellular)
   Genes: Q7S_06500

2. acetyl-CoA:demethylphosphinothricin N-acetyltransferase (MNXR18463_i), EC 2.3.1.-
   H(+) + CoA + N-acetyl demethylphosphinothricin <-> acetyl-CoA(4-) + demethyl-phosphinothricin  (intracellular)
   Genes: Q7S_05690 or Q7S_17475

3. RXN0-6732.c (MNXR61426_i), EC 2.7.8.37
   H(+) + methylphosphonate + ATP <-> alpha-D-ribose 1-methylphosphonate 5-triphosphate + adenine  (intracellular)
   Genes: Q7S_02525 or Q7S_02540 or Q7S_02545 or Q7S_02550

4. RXN0-6733.c (MNXR61427_i), EC 3.6.1.63
   2 H(+) + diphosphate(3-) + alpha-D-ribose 1-methylphosphonate 5-phosphate <-> alpha-D-ribose 1-methylphosphonate 5-triphosphate + H2O  (intracellular)
   Genes: Q7S_02520

5. alpha-D-Ribose 1-methylphosphonate 5-phosphate <=> alpha-D-Ribose-1,2-cyclic-phosphate-5-phosphate + Methane (R10204_i), EC 4.7.1.1
   alpha-D-ribose 1-methylphosphonate 5-phosphate <-> kegg_C20440 + methane  (intracellular)
   Genes: Q7S_02535

Genes: Q7S_06500, Q7S_05690, Q7S_17475, Q7S_02525, Q7S_02540, Q7S_02545, Q7S_02550, Q7S_02520, Q7S_02535